Pathway: Metabolic pathways - Nitratireductor mangrovi (part 9 of 9)
KEGG pathway niy01100
Organism: Nitratireductor mangrovi (Prokaryotes > Bacteria > Alphaproteobacteria > Nitratireductor)
The steps and any description are KEGG's general ones. This genome's genes are matched to them by orthology.

## Further reactions
  (R)-S-Lactoylglutathione <=> (R)-Lactate. (R)-S-Lactoylglutathione + H2O <=> Glutathione + (R)-Lactate (R01736, EC 3.1.2.6). Catalysed by hydroxyacylglutathione hydrolase: FQ775_17500, gloB (FQ775_23030).
  O-Acetyl-L-homoserine <=> L-Homoserine. Acetyl-CoA + L-Homoserine <=> CoA + O-Acetyl-L-homoserine (R01776, EC 2.3.1.31). Catalysed by homoserine O-acetyltransferase/O-succinyltransferase: FQ775_23005.
  Quinate <=> 3-Dehydroquinate. Quinate + NAD+ <=> 3-Dehydroquinate + NADH + H+ (R01872, EC 1.1.1.24). Catalysed by quinate/shikimate dehydrogenase (NAD+): FQ775_15050.
  D-Glucosamine <=> D-Glucosamine 6-phosphate. ATP + D-Glucosamine <=> ADP + D-Glucosamine 6-phosphate (R01961, EC 2.7.1.8). Catalysed by glucosamine kinase: FQ775_16825.
  O-Acetyl-L-homoserine <=> L-Homocysteine. O-Acetyl-L-homoserine + Thiosulfate + Thioredoxin + H+ <=> L-Homocysteine + Sulfite + Thioredoxin disulfide + Acetate (R02026). Catalysed by O-acetylhomoserine (thiol)-lyase: FQ775_11070.
  Imidazole-4-acetaldehyde <=> Imidazole-4-acetate. Imidazole-4-acetaldehyde + NAD+ + H2O <=> Imidazole-4-acetate + NADH + H+ (R04065, EC 1.2.1.3). Catalysed by aldehyde dehydrogenase (NAD+): FQ775_07030, FQ775_09690, FQ775_10460, FQ775_15400.
  N-Methylhistamine <=> Methylimidazole acetaldehyde. N-Methylhistamine + H2O + Oxygen <=> Methylimidazole acetaldehyde + Ammonia + Hydrogen peroxide (R04674, EC 1.4.3.4). Catalysed by monoamine oxidase: FQ775_16275.
  Nicotinamide-beta-riboside <=> Nicotinamide. Nicotinamide-beta-riboside + Orthophosphate <=> Nicotinamide + alpha-D-Ribose 1-phosphate (R02294, EC 2.4.2.1). Catalysed by purine-nucleoside phosphorylase: FQ775_10470, FQ775_18845.
  Nicotinamide-beta-riboside <=> Nicotinamide D-ribonucleotide. Nicotinamide D-ribonucleotide + H2O <=> Nicotinamide-beta-riboside + Orthophosphate (R02323, EC 3.1.3.5). Catalysed by 5'/3'-nucleotidase: surE; 5'-nucleotidase / UDP-sugar diphosphatase: FQ775_21665.
  Nicotinamide D-ribonucleotide <=> NAD+. NAD+ + H2O <=> AMP + Nicotinamide D-ribonucleotide (R00103, EC 3.6.1.22, 3.6.1.9). Catalysed by NAD+ diphosphatase: nudC; nucleoside triphosphate diphosphatase: mazG.
  Nicotinamide D-ribonucleotide <=> NAD+. ATP + Nicotinamide D-ribonucleotide <=> Diphosphate + NAD+ (R00137, EC 2.7.7.18). Catalysed by nicotinate-nucleotide adenylyltransferase: FQ775_05665.
  Nicotinamide D-ribonucleotide <=> Nicotinate D-ribonucleotide. Nicotinamide D-ribonucleotide + H2O <=> Nicotinate D-ribonucleotide + Ammonia (R02322, EC 3.5.1.42). Catalysed by nicotinamide-nucleotide amidase: FQ775_19815.
  2,4-Diketo-3-deoxy-L-fuconate <=> (S)-Lactate. 2,4-Diketo-3-deoxy-L-fuconate + H2O <=> (S)-Lactate + Pyruvate (R10691, EC 3.7.1.26). Catalysed by 2,4-didehydro-3-deoxy-L-rhamnonate hydrolase: FQ775_16985.
  Deoxycytidine <=> Deoxyuridine. Deoxycytidine + H2O <=> Deoxyuridine + Ammonia (R02485, EC 3.5.4.5). Catalysed by cytidine deaminase: cdd.
  Deoxyuridine <=> dUMP. ATP + Deoxyuridine <=> ADP + dUMP (R02099, EC 2.7.1.21). Catalysed by thymidine kinase: FQ775_10125.
  Deoxyuridine <=> dUMP. dUMP + H2O <=> Deoxyuridine + Orthophosphate (R02102, EC 3.1.3.5, 3.1.3.89). Catalysed by 5'/3'-nucleotidase: surE; 5'-nucleotidase: FQ775_00100; 5'-nucleotidase / UDP-sugar diphosphatase: FQ775_21665.
  Deoxyuridine <=> Uracil. Deoxyuridine + Orthophosphate <=> Uracil + 2-Deoxy-D-ribose 1-phosphate (R02484, EC 2.4.2.4, 2.4.2.1). Catalysed by thymidine phosphorylase: deoA; purine-nucleoside phosphorylase: FQ775_10470, FQ775_18845.
  (R)-S-Lactoylglutathione <=> Methylglyoxal. (R)-S-Lactoylglutathione <=> Glutathione + Methylglyoxal (R02530, EC 4.4.1.5). Catalysed by lactoylglutathione lyase: gloA (FQ775_03605).
  beta-D-Fructose 6-phosphate <=> alpha-D-Glucose 6-phosphate. alpha-D-Glucose 6-phosphate <=> beta-D-Fructose 6-phosphate (R02740, EC 5.3.1.9). Catalysed by glucose-6-phosphate isomerase: pgi.
  2-Deoxy-D-ribose 1-phosphate <=> 2-Deoxy-D-ribose 5-phosphate (R02749, EC 5.4.2.7). Catalysed by phosphopentomutase: FQ775_13160.
  2-Deoxy-D-ribose 5-phosphate <=> D-Glyceraldehyde 3-phosphate. 2-Deoxy-D-ribose 5-phosphate <=> D-Glyceraldehyde 3-phosphate + Acetaldehyde (R01066, EC 4.1.2.4). Catalysed by deoxyribose-phosphate aldolase: deoC (FQ775_10465).
  2-Deoxy-D-ribose 5-phosphate <=> Deoxyribose. 2-Deoxy-D-ribose 5-phosphate + ADP <=> Deoxyribose + ATP (R02750, EC 2.7.1.15). Catalysed by ribokinase: FQ775_18250.
  3-Oxoacyl-[acyl-carrier protein] <=> (3R)-3-Hydroxyacyl-[acyl-carrier protein]. (3R)-3-Hydroxyacyl-[acyl-carrier protein] + NADP+ <=> 3-Oxoacyl-[acyl-carrier protein] + NADPH + H+ (R02767, EC 1.1.1.100). Catalysed by 3-oxoacyl-[acyl-carrier protein] reductase: fabG, FQ775_15405, FQ775_16980, FQ775_22790.
  (3R)-3-Hydroxyacyl-[acyl-carrier protein] <=> trans-2,3-Dehydroacyl-[acyl-carrier protein]. (3R)-3-Hydroxyacyl-[acyl-carrier protein] <=> trans-2,3-Dehydroacyl-[acyl-carrier protein] + H2O (R10208, EC 4.2.1.59). Catalysed by 3-hydroxyacyl-[acyl-carrier protein] dehydratase / trans-2-decenoyl-[acyl-carrier protein] isomerase: fabA; 3-hydroxyacyl-[acyl-carrier-protein] dehydratase: fabZ.
  UDP-N-acetylmuramoyl-L-alanine <=> UDP-N-acetylmuramoyl-L-alanyl-D-glutamate. ATP + UDP-N-acetylmuramoyl-L-alanine + D-Glutamate <=> ADP + Orthophosphate + UDP-N-acetylmuramoyl-L-alanyl-D-glutamate (R02783, EC 6.3.2.9). Catalysed by UDP-N-acetylmuramoylalanine--D-glutamate ligase: FQ775_02380.
  UDP-N-acetylmuramoyl-L-alanyl-gamma-D-glutamyl-L-lysine <=> UDPMurNAc(oyl-L-Ala-D-gamma-Glu-L-Lys-D-Ala-D-Ala). ATP + UDP-N-acetylmuramoyl-L-alanyl-gamma-D-glutamyl-L-lysine + D-Alanyl-D-alanine <=> ADP + Orthophosphate + UDPMurNAc(oyl-L-Ala-D-gamma-Glu-L-Lys-D-Ala-D-Ala) (R04573, EC 6.3.2.10). Catalysed by UDP-N-acetylmuramoyl-tripeptide--D-alanyl-D-alanine ligase: FQ775_02390.
  UDPMurNAc(oyl-L-Ala-D-gamma-Glu-L-Lys-D-Ala-D-Ala) <=> MurAc(oyl-L-Ala-D-gamma-Glu-L-Lys-D-Ala-D-Ala)-diphospho-undecaprenol. UDPMurNAc(oyl-L-Ala-D-gamma-Glu-L-Lys-D-Ala-D-Ala) + di-trans,poly-cis-Undecaprenyl phosphate <=> UMP + MurAc(oyl-L-Ala-D-gamma-Glu-L-Lys-D-Ala-D-Ala)-diphospho-undecaprenol (R05629, EC 2.7.8.13). Catalysed by phospho-N-acetylmuramoyl-pentapeptide-transferase: FQ775_02385.
  MurAc(oyl-L-Ala-D-gamma-Glu-L-Lys-D-Ala-D-Ala)-diphospho-undecaprenol <=> Undecaprenyl-diphospho-N-acetylmuramoyl-(N-acetylglucosamine)-L-alanyl-gamma-D-glutamyl-L-lysyl-D-alanyl-D-alanine. MurAc(oyl-L-Ala-D-gamma-Glu-L-Lys-D-Ala-D-Ala)-diphospho-undecaprenol + UDP-N-acetyl-alpha-D-glucosamine <=> Undecaprenyl-diphospho-N-acetylmuramoyl-(N-acetylglucosamine)-L-alanyl-gamma-D-glutamyl-L-lysyl-D-alanyl-D-alanine + UDP (R05662, EC 2.4.1.227). Catalysed by UDP-N-acetylglucosamine--N-acetylmuramyl-(pentapeptide) pyrophosphoryl-undecaprenol N-acetylglucosamine transferase: murG.
  XTP <=> Xanthosine 5'-phosphate. XTP + H2O <=> Xanthosine 5'-phosphate + Diphosphate (R02720, EC 3.6.1.66). Catalysed by XTP/dITP diphosphohydrolase: FQ775_07085.
  5-Hydroxyindoleacetaldehyde <=> Serotonin. Serotonin + H2O + Oxygen <=> 5-Hydroxyindoleacetaldehyde + Ammonia + Hydrogen peroxide (R02908, EC 1.4.3.4). Catalysed by monoamine oxidase: FQ775_16275.
  Pantetheine <=> Pantetheine 4'-phosphate. ATP + Pantetheine <=> ADP + Pantetheine 4'-phosphate (R02971, EC 2.7.1.33). Catalysed by type I pantothenate kinase: FQ775_16600; type III pantothenate kinase: FQ775_12160.
  UDP-N-acetylmuramoyl-L-alanine <=> UDP-N-acetylmuramate. ATP + UDP-N-acetylmuramate + L-Alanine <=> ADP + Orthophosphate + UDP-N-acetylmuramoyl-L-alanine (R03193, EC 6.3.2.8). Catalysed by UDP-N-acetylmuramate--alanine ligase: FQ775_02365.
  4-Trimethylammoniobutanal <=> 4-Trimethylammoniobutanoate. 4-Trimethylammoniobutanal + NAD+ + H2O <=> 4-Trimethylammoniobutanoate + NADH + H+ (R03283, EC 1.2.1.3). Catalysed by aldehyde dehydrogenase (NAD+): FQ775_07030, FQ775_09690, FQ775_10460, FQ775_15400.
  4-Trimethylammoniobutanoate <=> Carnitine. 4-Trimethylammoniobutanoate + 2-Oxoglutarate + Oxygen <=> Carnitine + Succinate + CO2 (R02397, EC 1.14.11.1). Catalysed by gamma-butyrobetaine dioxygenase: FQ775_20650.
  2-Carboxy-2,5-dihydro-5-oxofuran-2-acetate <=> 3-Carboxy-cis,cis-muconate (R03307, EC 5.5.1.2). Catalysed by 3-carboxy-cis,cis-muconate cycloisomerase: FQ775_02705.
  3-Carboxy-cis,cis-muconate <=> 3,4-Dihydroxybenzoate. 3,4-Dihydroxybenzoate + Oxygen <=> 3-Carboxy-cis,cis-muconate (R01631, EC 1.13.11.3). Catalysed by protocatechuate 3,4-dioxygenase, alpha subunit: pcaG (FQ775_02710); protocatechuate 3,4-dioxygenase, beta subunit: pcaH (FQ775_02715).
  2-Carboxy-2,5-dihydro-5-oxofuran-2-acetate <=> 2-Oxo-2,3-dihydrofuran-5-acetate. 2-Carboxy-2,5-dihydro-5-oxofuran-2-acetate <=> 2-Oxo-2,3-dihydrofuran-5-acetate + CO2 (R03470, EC 4.1.1.44). Catalysed by 4-carboxymuconolactone decarboxylase: FQ775_00415, pcaC (FQ775_02720), FQ775_18930.
  2',3'-Cyclic AMP <=> 3'-AMP. 2',3'-Cyclic AMP + H2O <=> 3'-AMP (R03537, EC 3.1.4.16). Catalysed by 2',3'-cyclic-nucleotide 2'-phosphodiesterase / 3'-nucleotidase: FQ775_04480; 2',3'-cyclic-nucleotide 2'-phosphodiesterase: FQ775_06185.
  3'-AMP <=> Adenosine. 3'-AMP + H2O <=> Adenosine + Orthophosphate (R01562, EC 3.1.3.6). Catalysed by 2',3'-cyclic-nucleotide 2'-phosphodiesterase / 3'-nucleotidase: FQ775_04480; 5'/3'-nucleotidase: surE.
  2',3'-Cyclic UMP <=> 3'-UMP. 2',3'-Cyclic UMP + H2O <=> 3'-UMP (R03538, EC 3.1.4.16). Catalysed by 2',3'-cyclic-nucleotide 2'-phosphodiesterase / 3'-nucleotidase: FQ775_04480; 2',3'-cyclic-nucleotide 2'-phosphodiesterase: FQ775_06185.
  3'-UMP <=> Uridine. 3'-UMP + H2O <=> Uridine + Orthophosphate (R01877, EC 3.1.3.6). Catalysed by 2',3'-cyclic-nucleotide 2'-phosphodiesterase / 3'-nucleotidase: FQ775_04480; 5'/3'-nucleotidase: surE.
  Carbamate <=> Carbamoyl phosphate. ATP + Carbamate <=> ADP + Carbamoyl phosphate (R01395, EC 6.3.5.5). Catalysed by carbamoyl-phosphate synthase large subunit: carB; carbamoyl-phosphate synthase small subunit: carA.
  L-Selenocysteine <=> L-Alanine + Hydrogen selenide. L-Selenocysteine + Reduced acceptor <=> Hydrogen selenide + L-Alanine + Acceptor (R03599, EC 4.4.1.16). Catalysed by cysteine desulfurase / selenocysteine lyase: FQ775_10630.
  Aminoacetone <=> Methylglyoxal. Aminoacetone + H2O + Oxygen <=> Methylglyoxal + Ammonia + Hydrogen peroxide (R02529, EC 1.4.3.4). Catalysed by monoamine oxidase: FQ775_16275.
  Phylloquinone <=> Phylloquinol. Phylloquinone + NADH + H+ <=> Phylloquinol + NAD+ (R03816, EC 1.6.5.2). Catalysed by NAD(P)H dehydrogenase (quinone): FQ775_02890; NAD(P)H dehydrogenase (quinone): FQ775_14950.
  Glutaminyl-tRNA <=> L-Glutamyl-tRNA(Gln). Glutaminyl-tRNA + L-Glutamate + Orthophosphate + ADP <=> L-Glutamyl-tRNA(Gln) + L-Glutamine + ATP + H2O (R03905, EC 6.3.5.7). Catalysed by aspartyl-tRNA(Asn)/glutamyl-tRNA(Gln) amidotransferase subunit A: gatA (FQ775_20150); aspartyl-tRNA(Asn)/glutamyl-tRNA(Gln) amidotransferase subunit B: gatB (FQ775_10790); aspartyl-tRNA(Asn)/glutamyl-tRNA(Gln) amidotransferase subunit C: gatC (FQ775_20160).
  2',3'-Cyclic CMP <=> 3'-CMP. 2',3'-Cyclic CMP + H2O <=> 3'-CMP (R03929, EC 3.1.4.16). Catalysed by 2',3'-cyclic-nucleotide 2'-phosphodiesterase / 3'-nucleotidase: FQ775_04480; 2',3'-cyclic-nucleotide 2'-phosphodiesterase: FQ775_06185.
  3'-CMP <=> Cytidine. 3'-CMP + H2O <=> Cytidine + Orthophosphate (R02370, EC 3.1.3.6). Catalysed by 2',3'-cyclic-nucleotide 2'-phosphodiesterase / 3'-nucleotidase: FQ775_04480; 5'/3'-nucleotidase: surE.
  3-Hydroxyisovaleryl-CoA <=> 3-Methylcrotonyl-CoA. 3-Hydroxyisovaleryl-CoA <=> 3-Methylcrotonyl-CoA + H2O (R04137, EC 4.2.1.17). Catalysed by enoyl-CoA hydratase: FQ775_13170; 3-hydroxyacyl-CoA dehydrogenase / enoyl-CoA hydratase / 3-hydroxybutyryl-CoA epimerase: FQ775_05310, FQ775_07740.
  (2S,3S)-3-Hydroxy-2-methylbutanoyl-CoA <=> 2-Methylacetoacetyl-CoA. (2S,3S)-3-Hydroxy-2-methylbutanoyl-CoA + NAD+ <=> 2-Methylacetoacetyl-CoA + NADH + H+ (R04203, EC 1.1.1.35). Catalysed by 3-hydroxyacyl-CoA dehydrogenase / enoyl-CoA hydratase / 3-hydroxybutyryl-CoA epimerase: FQ775_05310, FQ775_07740.
  (2S,3S)-3-Hydroxy-2-methylbutanoyl-CoA <=> 2-Methylbut-2-enoyl-CoA. (2S,3S)-3-Hydroxy-2-methylbutanoyl-CoA <=> 2-Methylbut-2-enoyl-CoA + H2O (R04204, EC 4.2.1.17). Catalysed by enoyl-CoA hydratase: FQ775_13170; 3-hydroxyacyl-CoA dehydrogenase / enoyl-CoA hydratase / 3-hydroxybutyryl-CoA epimerase: FQ775_05310, FQ775_07740.
  2-Methylbut-2-enoyl-CoA <=> (S)-2-Methylbutanoyl-CoA. (S)-2-Methylbutanoyl-CoA + Acceptor <=> 2-Methylbut-2-enoyl-CoA + Reduced acceptor (R03172, EC 1.3.8.1, 1.3.8.7). Catalysed by butyryl-CoA dehydrogenase: FQ775_09275; acyl-CoA dehydrogenase: FQ775_00400, FQ775_14135, FQ775_14345, FQ775_19085, FQ775_23565.
  2-Pyrone-4,6-dicarboxylate <=> (1E)-4-Oxobut-1-ene-1,2,4-tricarboxylate. 2-Pyrone-4,6-dicarboxylate + H2O <=> (1E)-4-Oxobut-1-ene-1,2,4-tricarboxylate (R04277, EC 3.1.1.57). Catalysed by 2-pyrone-4,6-dicarboxylate lactonase: FQ775_19495.
  (1E)-4-Oxobut-1-ene-1,2,4-tricarboxylate <=> (1E,3E)-4-Hydroxybuta-1,3-diene-1,2,4-tricarboxylate (R07839, EC 5.3.2.8). Catalysed by 4-oxalomesaconate tautomerase: FQ775_19485.
  4-Carboxy-4-hydroxy-2-oxoadipate <=> (1E)-4-Oxobut-1-ene-1,2,4-tricarboxylate. 4-Carboxy-4-hydroxy-2-oxoadipate <=> (1E)-4-Oxobut-1-ene-1,2,4-tricarboxylate + H2O (R04478, EC 4.2.1.83). Catalysed by 4-oxalomesaconate hydratase: FQ775_19475.
  3-(3-Hydroxyphenyl)propanoic acid <=> 3-(2,3-Dihydroxyphenyl)propanoate. 3-(3-Hydroxyphenyl)propanoic acid + Oxygen + NADH + H+ <=> 3-(2,3-Dihydroxyphenyl)propanoate + H2O + NAD+ (R06786, EC 1.14.13.127). Catalysed by 3-(3-hydroxy-phenyl)propionate hydroxylase: FQ775_03275.
  Phenylpropanoate <=> cis-3-(Carboxy-ethyl)-3,5-cyclo-hexadiene-1,2-diol. Phenylpropanoate + Oxygen + NADH + H+ <=> cis-3-(Carboxy-ethyl)-3,5-cyclo-hexadiene-1,2-diol + NAD+ (R06782, EC 1.14.12.19). Catalysed by 3-phenylpropionate/trans-cinnamate dioxygenase ferredoxin reductase component: FQ775_20930.
  5-Hydroxyindoleacetaldehyde <=> 5-Hydroxyindoleacetate. 5-Hydroxyindoleacetaldehyde + NAD+ + H2O <=> 5-Hydroxyindoleacetate + H+ + NADH (R04903, EC 1.2.1.3). Catalysed by aldehyde dehydrogenase (NAD+): FQ775_07030, FQ775_09690, FQ775_10460, FQ775_15400.
  5-Hydroxykynurenamine <=> 4,6-Dihydroxyquinoline. 5-Hydroxykynurenamine + H2O + Oxygen <=> 4,6-Dihydroxyquinoline + Ammonia + Hydrogen peroxide + H2O (R04908, EC 1.4.3.4). Catalysed by monoamine oxidase: FQ775_16275.
  5-Hydroxykynurenamine <=> 5-Hydroxykynurenine. 5-Hydroxykynurenamine + CO2 <=> 5-Hydroxykynurenine (R04909, EC 4.1.1.28). Catalysed by aromatic-L-amino-acid/L-tryptophan decarboxylase: FQ775_20285.
  Se-Methyl-L-selenocysteine <=> Methaneselenol. Se-Methyl-L-selenocysteine + H2O <=> Pyruvate + Ammonia + Methaneselenol (R09366, EC 4.4.1.1). Catalysed by cystathionine gamma-lyase: FQ775_02420.
  L-Selenocystathionine <=> Selenohomocysteine. L-Selenocystathionine + H2O <=> Selenohomocysteine + Ammonia + Pyruvate (R04941, EC 4.4.1.13). Catalysed by cysteine-S-conjugate beta-lyase: FQ775_11590.
  Selenohomocysteine <=> L-Selenomethionine. Selenohomocysteine + 5-Methyltetrahydropteroyltri-L-glutamate <=> L-Selenomethionine + Tetrahydropteroyltri-L-glutamate (R09365, EC 2.1.1.13, 2.1.1.14). Catalysed by 5-methyltetrahydrofolate--homocysteine methyltransferase: metH, bmt, FQ775_22615; 5-methyltetrahydropteroyltriglutamate--homocysteine methyltransferase: FQ775_20885.
  L-Selenomethionine <=> Methaneselenol. L-Selenomethionine + H2O <=> Methaneselenol + Ammonia + 2-Oxobutanoate (R04770, EC 4.4.1.1, 4.4.1.11). Catalysed by cystathionine gamma-lyase: FQ775_02420; methionine-gamma-lyase: FQ775_02740.
  L-Selenomethionine <=> Selenomethionyl-tRNA(Met). ATP + L-Selenomethionine + tRNA(Met) <=> AMP + Diphosphate + Selenomethionyl-tRNA(Met) (R04773, EC 6.1.1.10). Catalysed by methionyl-tRNA synthetase: FQ775_03550.
  2',3'-Cyclic GMP <=> Guanosine 3'-phosphate. 2',3'-Cyclic GMP + H2O <=> Guanosine 3'-phosphate (R05135, EC 3.1.4.16). Catalysed by 2',3'-cyclic-nucleotide 2'-phosphodiesterase / 3'-nucleotidase: FQ775_04480; 2',3'-cyclic-nucleotide 2'-phosphodiesterase: FQ775_06185.
  Guanosine 3'-phosphate <=> Guanosine. Guanosine 3'-phosphate + H2O <=> Guanosine + Orthophosphate (R02148, EC 3.1.3.6). Catalysed by 2',3'-cyclic-nucleotide 2'-phosphodiesterase / 3'-nucleotidase: FQ775_04480; 5'/3'-nucleotidase: surE.
  trans-3-Chloroacrylic acid <=> trans-3-Chloroallyl aldehyde. trans-3-Chloroallyl aldehyde + H2O <=> trans-3-Chloroacrylic acid + 2 H+ (R05237, EC 1.2.1.3). Catalysed by aldehyde dehydrogenase (NAD+): FQ775_07030, FQ775_09690, FQ775_10460, FQ775_15400.
  trans-3-Chloroallyl aldehyde <=> trans-3-Chloro-2-propene-1-ol. trans-3-Chloro-2-propene-1-ol + NAD+ <=> trans-3-Chloroallyl aldehyde + NADH + H+ (R05233, EC 1.1.1.1). Catalysed by S-(hydroxymethyl)glutathione dehydrogenase / alcohol dehydrogenase: FQ775_17345, FQ775_20720, FQ775_21860; alcohol dehydrogenase, propanol-preferring: FQ775_04385.
  trans-3-Chloro-2-propene-1-ol <=> trans-1,3-Dichloropropene. trans-1,3-Dichloropropene + H2O <=> trans-3-Chloro-2-propene-1-ol + Hydrochloric acid (R05367, EC 3.8.1.5). Catalysed by haloalkane dehalogenase: FQ775_06215.
  cis-3-Chloroacrylic acid <=> cis-3-Chloroallyl aldehyde. cis-3-Chloroallyl aldehyde + H2O <=> cis-3-Chloroacrylic acid + 2 H+ (R05238, EC 1.2.1.3). Catalysed by aldehyde dehydrogenase (NAD+): FQ775_07030, FQ775_09690, FQ775_10460, FQ775_15400.
  cis-3-Chloroallyl aldehyde <=> cis-3-Chloro-2-propene-1-ol. cis-3-Chloro-2-propene-1-ol + NAD+ <=> cis-3-Chloroallyl aldehyde + NADH + H+ (R05234, EC 1.1.1.1). Catalysed by S-(hydroxymethyl)glutathione dehydrogenase / alcohol dehydrogenase: FQ775_17345, FQ775_20720, FQ775_21860; alcohol dehydrogenase, propanol-preferring: FQ775_04385.
  cis-3-Chloro-2-propene-1-ol <=> cis-1,3-Dichloropropene. cis-1,3-Dichloropropene + H2O <=> cis-3-Chloro-2-propene-1-ol + Hydrochloric acid (R05368, EC 3.8.1.5). Catalysed by haloalkane dehalogenase: FQ775_06215.
  Chloroacetic acid <=> Chloroacetaldehyde. Chloroacetaldehyde + NAD+ + H2O <=> Chloroacetic acid + NADH + H+ (R05286, EC 1.2.1.3). Catalysed by aldehyde dehydrogenase (NAD+): FQ775_07030, FQ775_09690, FQ775_10460, FQ775_15400.
  2-Chloroethanol <=> 1,2-Dichloroethane. 1,2-Dichloroethane + H2O <=> 2-Chloroethanol + Hydrochloric acid (R05284, EC 3.8.1.5). Catalysed by haloalkane dehalogenase: FQ775_06215.
  Chloroacetic acid <=> Glycolate. Chloroacetic acid + H2O <=> Glycolate + Hydrochloric acid (R05287, EC 3.8.1.2, 3.8.1.3). Catalysed by 2-haloacid dehalogenase: FQ775_12210; haloacetate dehalogenase: FQ775_14280.
  2-Chloromaleylacetate <=> 2-Maleylacetate. 2-Chloromaleylacetate + NADH <=> 2-Maleylacetate + NAD+ + Cl- (R05355, EC 1.3.1.32). Catalysed by maleylacetate reductase: FQ775_05360.
  4-Chlorophenol <=> 4-Chlorocatechol. 4-Chlorophenol + Oxygen + NADPH + H+ <=> 4-Chlorocatechol + NADP+ + H2O (R05441, EC 1.14.13.20). Catalysed by 2,4-dichlorophenol 6-monooxygenase: FQ775_05325.
  Cobalt-precorrin 3 <=> Cobalt-precorrin 4. Cobalt-precorrin 3 + S-Adenosyl-L-methionine <=> Cobalt-precorrin 4 + S-Adenosyl-L-homocysteine (R05809, EC 2.1.1.131). Catalysed by precorrin-3B C17-methyltransferase / cobalt-factor III methyltransferase: FQ775_15220.
  L-Allothreonine <=> Glycine. L-Allothreonine <=> Glycine + Acetaldehyde (R06171, EC 4.1.2.48). Catalysed by threonine aldolase: FQ775_21735.
  3-Fluoro-cis,cis-muconate <=> 4-Fluoromuconolactone (R08116, EC 5.5.1.1). Catalysed by muconate cycloisomerase: FQ775_03915.
  2-Dehydro-3-deoxy-L-fuconate <=> 2,4-Diketo-3-deoxy-L-fuconate. 2-Dehydro-3-deoxy-L-fuconate + NAD+ <=> 2,4-Diketo-3-deoxy-L-fuconate + NADH + H+ (R10690, EC 1.1.1.434). Catalysed by 2-dehydro-3-deoxy-L-fuconate 4-dehydrogenase: FQ775_21560.
  (S)-2-Aminobutanoate <=> 2-Oxobutanoate. (S)-2-Aminobutanoate + 2-Oxoglutarate <=> 2-Oxobutanoate + L-Glutamate (R10991, EC 2.6.1.42). Catalysed by branched-chain amino acid aminotransferase: FQ775_00285, FQ775_12215, FQ775_17525.
  (S)-2-Aminobutanoate <=> gamma-L-Glutamyl-L-2-aminobutyrate. ATP + L-Glutamate + (S)-2-Aminobutanoate <=> ADP + Orthophosphate + gamma-L-Glutamyl-L-2-aminobutyrate (R10993, EC 6.3.2.2). Catalysed by glutamate---cysteine ligase: FQ775_19230.
  gamma-L-Glutamyl-L-2-aminobutyrate <=> Ophthalmate. ATP + gamma-L-Glutamyl-L-2-aminobutyrate + Glycine <=> ADP + Orthophosphate + Ophthalmate (R10994, EC 6.3.2.3). Catalysed by glutathione synthase: gshB.
  Acyl-[acyl-carrier protein] <=> Acyl phosphate. Acyl-[acyl-carrier protein] + Orthophosphate <=> Acyl phosphate + Acyl-carrier protein (R12240, EC 2.3.1.274). Catalysed by phosphate acyltransferase: plsX (FQ775_11265).
  Acyl-[acyl-carrier protein] + Malonyl-[acyl-carrier protein] <=> 3-Oxoacyl-[acyl-carrier protein] + CO2 + Acyl-carrier protein (R02768, EC 2.3.1.179, 2.3.1.41). Catalysed by 3-oxoacyl-[acyl-carrier-protein] synthase I: fabB; 3-oxoacyl-[acyl-carrier-protein] synthase II: fabF, FQ775_22385, FQ775_22390.
  1,3,4,6-Tetrachloro-1,4-cyclohexadiene + H2O <=> 2,4,5-Trichloro-2,5-cyclohexadiene-1-ol + Hydrochloric acid (R05369, EC 3.8.1.5). Catalysed by haloalkane dehalogenase: FQ775_06215.
  2,4,5-Trichloro-2,5-cyclohexadiene-1-ol + H2O <=> 2,5-Dichloro-2,5-cyclohexadiene-1,4-diol + Hydrochloric acid (R05370, EC 3.8.1.5). Catalysed by haloalkane dehalogenase: FQ775_06215.

## Other genes on the map
  ccoN (FQ775_05505): cytochrome-c oxidase, cbb3-type subunit I [K00404; EC 7.1.1.9]
  ccoO (FQ775_05510): cytochrome-c oxidase, cbb3-type subunit II [K00405]
  ccoP (FQ775_05520): cytochrome-c oxidase, cbb3-type subunit III [K00406]
  FQ775_05515: cbb3-type cytochrome c oxidase subunit 3 [K00407]
  petA (FQ775_17715): ubiquinol-cytochrome c reductase iron-sulfur subunit [K00411; EC 7.1.1.8]
  FQ775_17710: cytochrome b [K00412]
  FQ775_17705: cytochrome c1 [K00413]
  FQ775_05740: F0F1 ATP synthase subunit alpha [K02111; EC 7.1.2.2, 7.2.2.1]
  atpD (FQ775_05730): F0F1 ATP synthase subunit beta [K02112; EC 7.1.2.2, 7.2.2.1]
  FQ775_05745: F0F1 ATP synthase subunit delta [K02113]
  FQ775_05720: F0F1 ATP synthase subunit epsilon [K02114]
  FQ775_05735: F0F1 ATP synthase subunit gamma [K02115]
  FQ775_09000: cytochrome c oxidase assembly protein [K02258]
  ctaD (FQ775_07465): cytochrome c oxidase subunit I [K02274; EC 7.1.1.9]
  ctaD (FQ775_08990): cytochrome c oxidase subunit I [K02274; EC 7.1.1.9]
  FQ775_14310: cytochrome c oxidase subunit I [K02274; EC 7.1.1.9]
  coxB (FQ775_08985): cytochrome c oxidase subunit II [K02275; EC 7.1.1.9]
  FQ775_14315: cytochrome c oxidase subunit II [K02275; EC 7.1.1.9]
  FQ775_09005: cytochrome c oxidase subunit 3 [K02276; EC 7.1.1.9]
  FQ775_14300: bb3-type cytochrome oxidase subunit IV [K02276; EC 7.1.1.9]
  FQ775_14305: cytochrome-c oxidase [K02276; EC 7.1.1.9]
  FQ775_00110: hypothetical protein [K02638]
  FQ775_02400: penicillin-binding protein 2 [K03587; EC 3.4.16.4]
  mtgA (FQ775_06475): monofunctional biosynthetic peptidoglycan transglycosylase [K03814; EC 2.4.99.28]
  FQ775_21890: oxidoreductase [K03863]
  FQ775_21850: NAD(P)/FAD-dependent oxidoreductase [K03885; EC 1.6.5.9]
  FQ775_10715: penicillin-binding protein 1A [K05366; EC 2.4.99.28, 3.4.16.4]
  FQ775_12360: penicillin-binding protein 1A [K05366; EC 2.4.99.28, 3.4.16.4]
  FQ775_16630: penicillin-binding protein [K05366; EC 2.4.99.28, 3.4.16.4]
  pbpC (FQ775_02900): penicillin-binding protein 1C [K05367; EC 2.4.99.28]
  FQ775_03535: D-alanyl-D-alanine carboxypeptidase [K07258; EC 3.4.16.4]
  FQ775_19900: D-alanyl-D-alanine carboxypeptidase [K07258; EC 3.4.16.4]
  FQ775_20105: D-alanyl-D-alanine carboxypeptidase [K07258; EC 3.4.16.4]
  FQ775_13025: cytochrome c family protein [K08738]
  FQ775_14285: cytochrome c family protein [K08738]
  FQ775_18790: aminomethyl transferase family protein [K15066; EC 2.1.1.341]
  FQ775_19170: alpha-hydroxy-acid oxidizing protein [K29125; EC 1.1.5.15]

## Modules complete in this genome
  Valine/isoleucine biosynthesis, pyruvate => valine / 2-oxobutanoate => isoleucine (M00019)
  Serine biosynthesis, glycerate-3P => serine (M00020)
  Cysteine biosynthesis, serine => cysteine (M00021)
  Shikimate pathway, phosphoenolpyruvate + erythrose-4P => chorismate (M00022)
  Tryptophan biosynthesis, chorismate => tryptophan (M00023)
  Tetrahydrofolate biosynthesis, GTP => THF (M00126)
  Histidine biosynthesis, PRPP => histidine (M00026)
  Ornithine biosynthesis, glutamate => ornithine (M00028)
  Pyrimidine degradation, uracil => beta-alanine, thymine => 3-aminoisobutanoate (M00046)
  De novo purine biosynthesis, PRPP + glutamine => IMP (M00048)
  Adenine ribonucleotide biosynthesis, IMP => ADP,ATP (M00049)
  Guanine ribonucleotide biosynthesis, IMP => GDP,GTP (M00050)
  Pyrimidine ribonucleotide biosynthesis, UMP => UDP/UTP,CDP/CTP (M00052)
  Cytochrome c oxidase, cbb3-type (M00156)
  Polyamine biosynthesis, arginine => ornithine => putrescine (M00134)
  beta-Oxidation, acyl-CoA synthesis (M00086)
  Glucuronate degradation, glucuronate => pyruvate + glyceraldehyde-3P (M00061)
  C1-unit interconversion, prokaryotes (M00140)
  Histidine degradation, histidine => N-formiminoglutamate => glutamate (M00045)
  NADH:quinone oxidoreductase, prokaryotes (M00144)
  Succinate dehydrogenase, prokaryotes (M00149)
  Citrate cycle, first carbon oxidation, oxaloacetate => 2-oxoglutarate (M00010)
  Citrate cycle, second carbon oxidation, 2-oxoglutarate => oxaloacetate (M00011)
  Glyoxylate cycle (M00012)
  Glycolysis, core module involving three-carbon compounds (M00002)
  Gluconeogenesis, oxaloacetate => fructose-6P (M00003)
  Pentose phosphate pathway (Pentose phosphate cycle) (M00004)
  PRPP biosynthesis, ribose-5P => PRPP (M00005)
  Pentose phosphate pathway, oxidative phase, glucose-6P => ribulose-5P (M00006)
  Glutathione biosynthesis, glutamate => glutathione (M00118)
  Pentose phosphate pathway, non-oxidative phase, fructose-6P => ribose-5P (M00007)
  Entner-Doudoroff pathway, glucose-6P => glyceraldehyde-3P + pyruvate (M00008)
  Citrate cycle (TCA cycle, Krebs cycle) (M00009)
  Proline biosynthesis, glutamate => proline (M00015)
  Lysine biosynthesis, succinyl-DAP pathway, aspartate => lysine (M00016)
  Threonine biosynthesis, aspartate => homoserine => threonine (M00018)
  Coenzyme A biosynthesis, pantothenate => CoA (M00120)
  Propanoyl-CoA metabolism, propanoyl-CoA => succinyl-CoA (M00741)
  Cytochrome bc1 complex respiratory unit (M00151)
  Cytochrome c oxidase, prokaryotes (M00155)
  UDP-Glc biosynthesis, Glc => UDP-Glc (M00549)
  Galactonate degradation, De Ley-Doudoroff pathway, galactonate => glycerate-3P (M00552)
  Betaine biosynthesis, choline => betaine (M00555)
  Glycine cleavage system (M00621)
  Assimilatory nitrate reduction, nitrate => ammonia (M00531)
  Sulfur oxidation, SOX system, thiosulfate => sulfate (M00595)
  Isoleucine biosynthesis, threonine => 2-oxobutanoate => isoleucine (M00570)
  F-type ATPase, prokaryotes and chloroplasts (M00157)
  Leucine biosynthesis, 2-oxoisovalerate => 2-oxoisocaproate (M00432)
  Fatty acid biosynthesis, initiation (M00082)
  Fatty acid biosynthesis, elongation (M00083)
  Pyruvate oxidation, pyruvate => acetyl-CoA (M00307)
  beta-Oxidation (M00087)
  Phosphatidylcholine (PC) biosynthesis, PE => PC (M00091)
  Phosphatidylethanolamine (PE) biosynthesis, PA => PS => PE (M00093)
  CAM (Crassulacean acid metabolism), light (M00169)
  Arginine biosynthesis, ornithine => arginine (M00844)
  Lipoic acid biosynthesis, plants and bacteria, octanoyl-ACP => dihydrolipoyl-E2/H (M00881)
  Molybdenum cofactor biosynthesis, GTP => molybdenum cofactor (M00880)
  Proline degradation, proline => glutamate (M00970)
  Guanine ribonucleotide degradation, GMP => Urate (M00959)
  Cobalamin biosynthesis, aerobic, uroporphyrinogen III => precorrin 2 => cobyrinate a,c-diamide (M00925)
  UDP-GlcNAc biosynthesis, prokaryotes, Fru-6P => UDP-GlcNAc (M00909)
  Adenine ribonucleotide degradation, AMP => Urate (M00958)
  UDP-MurNAc biosynthesis, Fru-6P => UDP-MurNAc (M00995)
  UDP-GlcA/GalA biosynthesis, UDP-Glc => UDP-GlcA => UDP-GalA (M00999)
  UDP-ManNAcA biosynthesis, UDP-GlcNAc => UDP-ManNAcA (M01014)

## Related pathways
  Glycolysis / Gluconeogenesis; Citrate cycle (TCA cycle); Pentose phosphate pathway; Pentose and glucuronate interconversions; Fructose and mannose metabolism; Galactose metabolism; Ascorbate and aldarate metabolism; Fatty acid biosynthesis; Fatty acid degradation; Mycolic acid biosynthesis; Ubiquinone and other terpenoid-quinone biosynthesis; Oxidative phosphorylation; Arginine biosynthesis; Purine metabolism; Pyrimidine metabolism; Alanine, aspartate and glutamate metabolism; Glycine, serine and threonine metabolism; Monobactam biosynthesis; Cysteine and methionine metabolism; Valine, leucine and isoleucine degradation; Valine, leucine and isoleucine biosynthesis; Lysine biosynthesis; Lysine degradation; Arginine and proline metabolism; Carbapenem biosynthesis; Histidine metabolism; Tyrosine metabolism; Phenylalanine metabolism; Chlorocyclohexane and chlorobenzene degradation; Benzoate degradation; Fluorobenzoate degradation; Tryptophan metabolism; Phenylalanine, tyrosine and tryptophan biosynthesis; Novobiocin biosynthesis; Phenazine biosynthesis; beta-Alanine metabolism; Taurine and hypotaurine metabolism; Phosphonate and phosphinate metabolism; Selenocompound metabolism; Cyanoamino acid metabolism; D-Amino acid metabolism; Glutathione metabolism; Starch and sucrose metabolism; Amino sugar and nucleotide sugar metabolism; Streptomycin biosynthesis; Lipopolysaccharide biosynthesis; O-Antigen nucleotide sugar biosynthesis; Exopolysaccharide biosynthesis; Peptidoglycan biosynthesis; Teichoic acid biosynthesis; Glycerolipid metabolism; Inositol phosphate metabolism; Glycerophospholipid metabolism; Pyruvate metabolism; Toluene degradation; Polycyclic aromatic hydrocarbon degradation; Chloroalkane and chloroalkene degradation; Naphthalene degradation; Aminobenzoate degradation; Glyoxylate and dicarboxylate metabolism; Propanoate metabolism; Styrene degradation; Butanoate metabolism; C5-Branched dibasic acid metabolism; One carbon pool by folate; Methane metabolism; Carbon fixation by Calvin cycle; Other carbon fixation pathways; Thiamine metabolism; Riboflavin metabolism; Vitamin B6 metabolism; Nicotinate and nicotinamide metabolism; Pantothenate and CoA biosynthesis; Biotin metabolism; Lipoic acid metabolism; Folate biosynthesis; Atrazine degradation; Porphyrin metabolism; Terpenoid backbone biosynthesis; Carotenoid biosynthesis; Pinene, camphor and geraniol degradation; Nitrogen metabolism; Sulfur metabolism; Caprolactam degradation; Biosynthesis of various plant secondary metabolites; Biosynthesis of unsaturated fatty acids
